# S-Adenosyl-L-Methionine Biosynthesis (SMP0438747)

Organism: Helicobacter bilis ATCC 43879
Category: Metabolite Pathway / Metabolic
Propagated by homology from SMP0000857

## Description
S-adenosyl-L-methionine biosynthesis(SAM) is synthesized in the cytosol of the cell from L-methionine and ATP. This reaction is catalyzed by methionine adenosyltransferase. L methione is taken up from the environment through a complex reaction coupled transport and then proceeds too synthesize the s adenosylmethionine through a adenosylmethionine synthase. S-adenosylmethionine then interacts with a hydrogen ion through an adenosylmethionine decarboxylase resulting in a carbon dioxide and a S-adenosyl 3-methioninamine. This compound interacts with a putrescine through a spermidine synthase resulting in a spermidine, a hydrogen ion and a S-methyl-5'-thioadenosine. The latter compound is degraded by interacting with a water molecule through a 5' methylthioadenosine nucleosidase resulting in an adenine and a S-methylthioribose which is then release into the environment